One subsystem of Path2Models BMID000000140953, a genome-scale metabolic model of Ralstonia solanacearum CFBP2957: 2 reactions and 4 genes.
The model assigns no subsystems; reactions are grouped by the KEGG pathway of their KEGG reaction, so a group may be only a fragment of its pathway. Arrows are two-way because the pipeline did not curate directions.

reaction | equation | compartment | EC | gene rule | PMID
(3S)-3-hydroxyacyl-CoA hydro-lyase | H2O + 2,3-didehydroadipoyl-CoA <-> 3-hydroxyadipyl-CoA | intracellular | 4.2.1.17 | RCFBP_10586 or RCFBP_21187 | -
(S)-3-hydroxyacyl-CoA:NAD+ oxidoreductase | H(+) + NADH(2-) + 3-oxoadipyl-CoA(5-) <-> 3-hydroxyadipyl-CoA + NAD(+) | intracellular | 1.1.1.157, 1.1.1.35 | RCFBP_11371 or RCFBP_21250 | -

Subsystem: Caprolactam degradation